One subsystem of Lactobacillus sanfranciscensis DSM 20451 (Tjmoutinho/Lactobacillus), a genome-scale metabolic model of Fructilactobacillus sanfranciscensis: 7 reactions and 4 genes.
The model file names no subsystems; reactions are grouped by the subsystem or pathway that their identifiers have in BiGG, VMH, KEGG or MetaCyc, so a group may be only a fragment of its pathway.

1. UDP-N-acetylmuramoyl-L-alanyl-D-glutamate:L-lysine gamma-ligase (ADP-forming), EC 6.3.2.7
   ATP + L-Lysine + UDP-N-acetylmuramoyl-L-alanyl-D-glutamate <=> ADP + Phosphate + H+ + UDP-N-acetylmuramoyl-L-alanyl-D-glutamyl-L-lysine  (cytosol)
   Genes: 1423800_._3_._peg_._501

2. Undecaprenyl-diphosphate phosphohydrolase, EC 3.6.1.27
   H2O + Bactoprenyl diphosphate => Phosphate + 2 H+ + Undecaprenylphosphate  (cytosol)

3. UDPMurAc(oyl-L-Ala-D-gamma-Glu-L-Lys-D-Ala-D-Ala):undecaprenyl-phosphate phospho-N-acetylmuramoyl-pentapeptide-transferase, EC 2.7.8.13
   Undecaprenylphosphate + UDPMurAc(oyl-L-Ala-D-gamma-Glu-L-Lys-D-Ala-D-Ala) <=> UMP + MurAc(oyl-L-Ala-D-gamma-Glu-L-Lys-D-Ala-D-Ala)-diphospho- undecaprenol  (cytosol)
   Genes: 1423800_._3_._peg_._144

4. UDP-N-acetylmuramoyl-L-alanyl-gamma-D-glutamyl-meso-2,6-diaminopimeloyl-D-alanyl-D-alanine:undecaprenyl-phosphate phospho-N-acetylmuramoyl-pentapeptide-transferase, EC 2.7.8.13
   Undecaprenylphosphate + UDP-N-acetylmuramoyl-L-alanyl-D-glutamyl-6-carboxy-L-lysyl-D-alanyl- D-alanine <=> UMP + Undecaprenyl-diphospho-N-acetylmuramoyl-L-alanyl-D-glutamyl-meso-2-6-diaminopimeloyl-D-alanyl-D-alanine  (cytosol)
   Genes: 1423800_._3_._peg_._144

5. UDP-N-acetyl-D-glucosamine:undecaprenyl-diphospho-N-acetylmuramoyl-L-alanyl-gamma-D-glutamyl-meso-2,6-diaminopimeloyl-D-alanyl-D-alanine 4-beta-N-acetylglucosaminlytransferase, EC 2.4.1.227
   UDP-N-acetylglucosamine + Undecaprenyl-diphospho-N-acetylmuramoyl-L-alanyl-D-glutamyl-meso-2-6-diaminopimeloyl-D-alanyl-D-alanine <=> UDP + Undecaprenyl-diphospho-N-acetylmuramoyl--N-acetylglucosamine-L-ala-D-glu-meso-2-6-diaminopimeloyl-D-ala-D-ala  (cytosol)
   Genes: 1423800_._3_._peg_._142

6. UDP-N-acetyl-D-glucosamine:N-acetyl-alpha-D-muramyl(oyl-L-Ala-gamma-D-Glu-L-Lys-D-Ala-D-Ala)-diphosphoundecaprenol 4-beta-N-acetylglucosaminlytransferase, EC 2.4.1.227
   UDP-N-acetylglucosamine + MurAc(oyl-L-Ala-D-gamma-Glu-L-Lys-D-Ala-D-Ala)-diphospho- undecaprenol <=> UDP + Undecaprenyl-diphospho-N-acetylmuramoyl-(N-acetylglucosamine)-L-alanyl-gamma-D-glutamyl-L-lysyl-D-alanyl-D-alanine  (cytosol)
   Genes: 1423800_._3_._peg_._142

7. Undecaprenyl-diphospho-N-acetylmuramoyl-(N-acetylglucosamine)-L-alanyl-gamma-D-glutamyl-L-lysyl-D-alanyl-D-alanine:ammonia ligase (ADP-forming), EC 6.3.5.-
   ATP + NH3 + Undecaprenyl-diphospho-N-acetylmuramoyl-(N-acetylglucosamine)-L-alanyl-gamma-D-glutamyl-L-lysyl-D-alanyl-D-alanine => ADP + Phosphate + H+ + Undecaprenyl-diphospho-N-acetylmuramoyl-(N-acetylglucosamine)-L-alanyl-D-isoglutaminyl-L-lysyl-D-alanyl-D-alanine  (cytosol)
   Genes: 1423800_._3_._peg_._918

Genes: 1423800_._3_._peg_._142, 1423800_._3_._peg_._144, 1423800_._3_._peg_._501, 1423800_._3_._peg_._918

Subsystem: Peptidoglycan biosynthesis